One subsystem of Gut microbiome atlas model msp_0242, a genome-scale metabolic model of Anaerotignum lactatifermentans (metagenomic species pangenome msp_0242): 12 reactions.
The model file names no subsystems; reactions are grouped by the subsystem or pathway that their identifiers have in BiGG, VMH, KEGG or MetaCyc, so a group may be only a fragment of its pathway.

1. Maleate cis-trans-isomerase, EC 5.2.1.1
   Maleate <=> Fumarate  (cytosol)

2. butyraldehyde:NAD+ oxidoreductase (CoA-acetylating), EC 1.2.1.10, 1.2.1.57
   NAD + CoA + Butanal => NADH + H+ + Butyryl-CoA  (cytosol)

3. Butanoyl-CoA:orthophosphate butanoyltransferase, EC 2.3.1.19
   Phosphate + H+ + Butyryl-CoA <=> CoA + Butanoylphosphate  (cytosol)

4. ATP:butyrate 1-phosphotransferase, EC 2.7.2.7
   ADP + Butanoylphosphate => ATP + H+ + Butyrate  (cytosol)

5. 4-Hydroxybutanoate:NAD+ oxidoreductase, EC 1.1.1.61
   NADH + H+ + 4-Oxobutanoate => NAD + 4-Hydroxybutanoate  (cytosol)

6. acetyl-CoA: 4-hydroxybutanoate CoA transferase, EC 2.8.3.-
   Acetyl-CoA + 4-Hydroxybutanoate <=> Acetate + 4-Hydroxybutyryl-CoA  (cytosol)

7. 4-hydroxybutyryl-CoA dehydratase, EC 4.2.1.120
   4-Hydroxybutyryl-CoA <=> H2O + 3-Butenoyl-CoA  (cytosol)

8. Vinylacetyl-CoA delta3-delta2-isomerase, EC 5.3.3.3
   3-Butenoyl-CoA <=> Crotonyl-CoA  (cytosol)

9. Acetoin:NAD+ oxidoreductase, EC 1.1.1.5, 1.1.1.4
   NADH + H+ + DTYL => NAD + ACTN  (cytosol)

10. rxn02527, EC 1.1.1.-
   NADH + H+ + Butanal => NAD + n-Butanol  (cytosol)

11. rxn02528, EC 1.1.1.-
   NADPH + H+ + Butanal <=> NADP + n-Butanol  (cytosol)

12. 3-Butyn-1-al:NAD+ oxidoreductase, EC 1.2.1.3
   H2O + NAD + 3-Butyn-1-al => NADH + 2 H+ + 3-Butynoate  (cytosol)

Subsystem: Butanoate metabolism